Fructose and mannose metabolism in Chlamydia pneumoniae TW-183
Subsystem of 182082.4 (emmamglass/PATHGENN), a genome-scale metabolic model of Chlamydia pneumoniae TW-183. It holds 6 reactions and 7 genes.
The model file names no subsystems; reactions are grouped by the subsystem or pathway that their identifiers have in BiGG, VMH, KEGG or MetaCyc, so a group may be only a fragment of its pathway.
Gene identifiers with a prefix, such as cpn:CPn0056, appear to be sequence matches in KEGG and can belong to other species.

reaction | equation | compartment | EC | gene rule | PMID
rxn32754_c: D-Mannose 6-phosphate 1,6-phosphomutase | D-Mannose1-phosphate <=> D-mannose-6-phosphate | cytosol | 5.4.2.8 | cpn:CPn0056 | -
rxn15298_c: Diphosphate:Beta-D-Fructose-6-Phosphate 1-Phosphotransferase | PPi + 6-O-phosphonato-beta-D-fructofuranose <=> Phosphate + H+ + 1,6-di-O-phosphonato-beta-D-fructofuranose | cytosol | 2.7.1.90 | cpa:CP_0611 | -
rxn08113_c: D-Allose-6-Phosphate Aldose-Ketose-Isomerase | D-Allose 6-phosphate <=> Allulose 6-phosphate | cytosol | 5.3.1.- | pcay:FRD00_24375 | -
rxn06348_c: Protein-N(pai)-phosphohistidine:sugar N(pai)-phosphotransferase | D-Fructose + Protein N-pros-phosphohistidine <=> Protein histidine + D-fructose-1-phosphate | cytosol | 2.7.1.69 | apal:BN85406060 or caby:Cabys_408 | -
rxn38459_c: D-Fructose 1-phosphate D-glyceraldehyde-3-phosphate-lyase | D-fructose-1-phosphate <=> D-Glyceraldehyde + Glycerone-phosphate | cytosol | 4.1.2.13 | cpn:CPn0281 | -
rxn06224_c: Protein-N(pai)-phosphohistidine:sugar N(pai)-phosphotransferase | D-Mannitol + Protein N-pros-phosphohistidine <=> 1-O-phosphonato-D-mannitol + Protein histidine | cytosol | 2.7.1.69 | dat:HRM2_08670 | -

Genes: cpn:CPn0056, cpa:CP_0611, pcay:FRD00_24375, cpn:CPn0281, apal:BN85406060, caby:Cabys_408, dat:HRM2_08670